GCF_001611015.1 (allons42/eBiota): Pentose phosphate pathway
Organism: an organism or community that the file does not name
13 reactions and 18 genes.
The model file names no subsystems; reactions are grouped by the subsystem or pathway that their identifiers have in BiGG, VMH, KEGG or MetaCyc, so a group may be only a fragment of its pathway.

reaction | equation | compartment | EC | gene rule | PMID
Sedoheptulose 1,7-bisphosphate D-glyceraldehyde-3-phosphate-lyase | Sedoheptulose 1,7-bisphosphate <-> Dihydroxyacetone phosphate + D-Erythrose 4-phosphate | cytosol | 4.1.2.13 | WP_035986436.1 or WP_054933817.1 | -
Transaldolase | Glyceraldehyde 3-phosphate + Sedoheptulose 7-phosphate <-> D-Erythrose 4-phosphate + D-Fructose 6-phosphate | cytosol | 2.2.1.2 | WP_054929989.1 | -
Transketolase | D-Erythrose 4-phosphate + D-Xylulose 5-phosphate <-> D-Fructose 6-phosphate + Glyceraldehyde 3-phosphate | cytosol | 2.2.1.1 | WP_054928992.1 or WP_054931018.1 or WP_062918584.1 or (WP_054931018.1 and WP_062918584.1) | -
Transketolase | Alpha-D-Ribose 5-phosphate + D-Xylulose 5-phosphate <-> Glyceraldehyde 3-phosphate + Sedoheptulose 7-phosphate | cytosol | 2.2.1.1 | WP_054928992.1 or WP_054931018.1 or WP_062918584.1 or (WP_054931018.1 and WP_062918584.1) | -
Glucose 6-phosphate dehydrogenase | D-Glucose 6-phosphate + NADP+ <-> 6-phospho-D-glucono-1,5-lactone + H+ + NADPH | cytosol | 1.1.1.49 | WP_054928814.1 or WP_054930764.1 or WP_054933972.1 | -
6-phosphogluconolactonase | 6-phospho-D-glucono-1,5-lactone + H2O -> 6-Phospho-D-gluconate + H+ | cytosol | 3.1.1.31 | WP_054933971.1 or WP_062917814.1 | -
6-phosphogluconate dehydratase | 6-Phospho-D-gluconate -> 2-Dehydro-3-deoxy-D-gluconate 6-phosphate + H2O | cytosol | 4.2.1.12 | WP_054928975.1 | -
2-dehydro-3-deoxy-phosphogluconate aldolase | 2-Dehydro-3-deoxy-D-gluconate 6-phosphate -> Glyceraldehyde 3-phosphate + Pyruvate | cytosol | 4.1.2.55 | WP_054928974.1 | -
Phosphogluconate dehydrogenase | 6-Phospho-D-gluconate + NADP+ -> CO2 + NADPH + D-Ribulose 5-phosphate | cytosol | 1.1.1.44 | WP_062916273.1 or WP_062917874.1 | -
Ribulose 5-phosphate 3-epimerase | D-Ribulose 5-phosphate <-> D-Xylulose 5-phosphate | cytosol | 5.1.3.1 | WP_035989105.1 | -
Ribose-5-phosphate isomerase | Alpha-D-Ribose 5-phosphate <-> D-Ribulose 5-phosphate | cytosol | 5.3.1.6 | WP_054930306.1 | -
Glucose 6 phosphate isomerase | D-Glucose 6-phosphate <-> Beta D glucose 6 phosphate | cytosol | 5.3.1.9 | WP_060600820.1 | -
Beta-D-Glucose-6-phosphate NADP+ 1-oxoreductase | NADP+ + Beta D glucose 6 phosphate -> 6-phospho-D-glucono-1,5-lactone + H+ + NADPH | cytosol | 1.1.1.49 | WP_054930764.1 | -

Genes: WP_054928974.1, WP_054928975.1, WP_035986436.1, WP_054933817.1, WP_054930764.1, WP_054928814.1, WP_054933972.1, WP_060600820.1, WP_062916273.1, WP_062917874.1, WP_054933971.1, WP_062917814.1, WP_035989105.1, WP_054930306.1, WP_054929989.1, WP_054928992.1, WP_054931018.1, WP_062918584.1